Generated by homology with MetaCyc database (JunGeng/Microbiota-D3): 2-acetamido-4-amino-2,4,6-trideoxy-alpha-D-galactosyl-diphospho-ditrans,octacis-undecaprenol biosynthesis
Organism: Streptococcus sp. M143
3 reactions and 3 genes.

- UDP-2-acetamido-4-amino-2,4,6-trideoxy-alpha-D-galactose + di-trans,octa-cis-undecaprenyl phosphate => 2-acetamido-4-amino-2,4,6-trideoxy-alpha-D-galactosyl-diphospho-ditrans,octacis-undecaprenol + UMP in the system. UDP-acetamido-4-amino-6-deoxygalactopyranose transferase;undecaprenyl-phosphate 2-acetamido-4-amino-2,4,6-trideoxy-alpha-D-galactose phosphotransferase, encoded by WP_000922226.1. PMID 23458065.
- 2-oxoglutarate + UDP-2-acetamido-4-amino-2,4,6-trideoxy-alpha-D-galactose <=> UDP-2-acetamido-2,6-dideoxy-alpha-D-xylo-hex-4-ulose + L-glutamate in the system. UDP-acetamido-4-amino-6-deoxygalactopyranose transaminase;UDP-2-acetamido-2,6-dideoxy-alpha-D-xylo-hex-4-ulose aminotransferase (EC 2.6.1.92), encoded by WP_009014064.1. PMID 23458065.
- UDP-N-acetyl-alpha-D-glucosamine => UDP-2-acetamido-2,6-dideoxy-alpha-D-xylo-hex-4-ulose + H2O in the system. UDP-N-acetylglucosamine 4,6-dehydratase (configuration-retaining);UDP-N-acetylglucosamine C-6 dehydratase (EC 4.2.1.135), encoded by WP_001035730.1. PMID 6286454, 16286454, 21506607.

Genes: WP_000922226.1, WP_009014064.1, WP_001035730.1